Biosynthesis of nucleotide sugars - Dactylosporangium vinaceum NRRL B-16293
KEGG pathway dmat01250
Organism: Dactylosporangium vinaceum NRRL B-16293 (Prokaryotes > Bacteria > Actinomycetota > Dactylosporangium)
Projected from a reference pathway through KEGG orthologs, so not all of it need apply to this organism.
Class: Pathway map

## UDP-MurNAc biosynthesis, Fru-6P => UDP-MurNAc (module M00995, complete in this genome)
Step 1: D-Fructose 6-phosphate => D-Glucosamine 6-phosphate. L-Glutamine + D-Fructose 6-phosphate <=> L-Glutamate + D-Glucosamine 6-phosphate (R00768, EC 2.6.1.16). Catalysed by glutamine---fructose-6-phosphate transaminase (isomerizing): Dmats_05945, glmS (Dmats_44190).
Step 2: D-Glucosamine 6-phosphate => alpha-D-Glucosamine 1-phosphate. alpha-D-Glucosamine 1-phosphate <=> D-Glucosamine 6-phosphate (R02060, EC 5.4.2.10). Catalysed by phosphoglucosamine mutase: Dmats_44200.
Step 3: alpha-D-Glucosamine 1-phosphate => N-Acetyl-alpha-D-glucosamine 1-phosphate. Acetyl-CoA + alpha-D-Glucosamine 1-phosphate <=> CoA + N-Acetyl-alpha-D-glucosamine 1-phosphate (R05332, EC 2.3.1.157). Catalysed by bifunctional UDP-N-acetylglucosamine pyrophosphorylase / glucosamine-1-phosphate N-acetyltransferase: glmU (Dmats_04160).
Step 4: N-Acetyl-alpha-D-glucosamine 1-phosphate => UDP-N-acetyl-alpha-D-glucosamine. UTP + N-Acetyl-alpha-D-glucosamine 1-phosphate <=> Diphosphate + UDP-N-acetyl-alpha-D-glucosamine (R00416, EC 2.7.7.23). Catalysed by bifunctional UDP-N-acetylglucosamine pyrophosphorylase / glucosamine-1-phosphate N-acetyltransferase: glmU.
Step 5: UDP-N-acetyl-alpha-D-glucosamine => UDP-N-acetyl-3-(1-carboxyvinyl)-D-glucosamine. Phosphoenolpyruvate + UDP-N-acetyl-alpha-D-glucosamine <=> UDP-N-acetyl-3-(1-carboxyvinyl)-D-glucosamine + Orthophosphate (R00660, EC 2.5.1.7). Catalysed by UDP-N-acetylglucosamine 1-carboxyvinyltransferase: murA (Dmats_06915), murA (Dmats_39425).
Step 6: UDP-N-acetyl-3-(1-carboxyvinyl)-D-glucosamine => UDP-N-acetylmuramate. UDP-N-acetylmuramate + NAD+ <=> UDP-N-acetyl-3-(1-carboxyvinyl)-D-glucosamine + NADH + H+ (R03191, EC 1.3.1.98). Catalysed by UDP-N-acetylmuramate dehydrogenase: Dmats_03260. Alternatively: UDP-N-acetylmuramate + NADP+ <=> UDP-N-acetyl-3-(1-carboxyvinyl)-D-glucosamine + NADPH + H+ (R03192, EC 1.3.1.98). Catalysed by UDP-N-acetylmuramate dehydrogenase: Dmats_03260.

## UDP-Glc biosynthesis, Glc => UDP-Glc (module M00549, complete in this genome)
Step 1: alpha-D-Glucose => alpha-D-Glucose 6-phosphate. ATP + alpha-D-Glucose <=> ADP + alpha-D-Glucose 6-phosphate (R01786, EC 2.7.1.2). Catalysed by glucokinase: Dmats_02360, Dmats_39205. Alternatively: Polyphosphate + alpha-D-Glucose <=> Polyphosphate + alpha-D-Glucose 6-phosphate (R02189, EC 2.7.1.63). Catalysed by polyphosphate glucokinase: Dmats_23180, Dmats_35020.
Step 2: alpha-D-Glucose 6-phosphate => D-Glucose 1-phosphate. D-Glucose 1-phosphate <=> alpha-D-Glucose 6-phosphate (R00959, EC 5.4.2.2). Catalysed by phosphoglucomutase: pgm (Dmats_22595).
Step 3: D-Glucose 1-phosphate => UDP-glucose. UTP + D-Glucose 1-phosphate <=> Diphosphate + UDP-glucose (R00289, EC 2.7.7.9). Catalysed by UTP--glucose-1-phosphate uridylyltransferase: Dmats_03885.

## dTDP-L-Rha biosynthesis, Glc-1P => dTDP-L-Rha (module M00793, complete in this genome)
Step 1: D-Glucose 1-phosphate => dTDP-glucose. dTTP + D-Glucose 1-phosphate <=> Diphosphate + dTDP-glucose (R02328, EC 2.7.7.24). Catalysed by glucose-1-phosphate thymidylyltransferase: rfbA (Dmats_31645).
Step 2: dTDP-glucose => dTDP-4-oxo-6-deoxy-D-glucose. dTDP-glucose <=> dTDP-4-oxo-6-deoxy-D-glucose + H2O (R06513, EC 4.2.1.46). Catalysed by dTDP-glucose 4,6-dehydratase: rfbB (Dmats_05465), rfbB (Dmats_31650), Dmats_47630.
Step 3: dTDP-4-oxo-6-deoxy-D-glucose <=> dTDP-4-dehydro-beta-L-rhamnose (R06514, EC 5.1.3.13). Catalysed by dTDP-4-dehydrorhamnose 3,5-epimerase: Dmats_31640.
Step 4: dTDP-4-dehydro-beta-L-rhamnose => dTDP-L-rhamnose. dTDP-L-rhamnose + NADP+ <=> dTDP-4-dehydro-beta-L-rhamnose + NADPH + H+ (R02777, EC 1.1.1.133). Catalysed by dTDP-4-dehydrorhamnose reductase: Dmats_22985, rfbD (Dmats_31655).

## GDP-Man biosynthesis, Fru-6P => GDP-Man (module M01000, complete in this genome)
Step 1: D-Fructose 6-phosphate <=> D-Mannose 6-phosphate. D-Mannose 6-phosphate <=> D-Fructose 6-phosphate (R00772, EC 5.3.1.8). Catalysed by mannose-6-phosphate isomerase: manA (Dmats_43135).
Step 2: D-Mannose 6-phosphate <=> D-Mannose 1-phosphate (R01818, EC 5.4.2.8). Catalysed by phosphomannomutase: Dmats_04370, Dmats_43155.
Step 3: D-Mannose 1-phosphate => GDP-mannose. GTP + D-Mannose 1-phosphate <=> Diphosphate + GDP-mannose (R00885, EC 2.7.7.13). Catalysed by mannose-1-phosphate guanylyltransferase: Dmats_43280.

## UDP-Gal biosynthesis, Gal => UDP-Gal (module M00554, complete in this genome)
Step 1: alpha-D-Galactose => alpha-D-Galactose 1-phosphate. ATP + alpha-D-Galactose <=> ADP + alpha-D-Galactose 1-phosphate (R01092, EC 2.7.1.6). Catalysed by galactokinase: galK (Dmats_39910).
Step 2: alpha-D-Galactose 1-phosphate => UDP-alpha-D-galactose. UDP-glucose + alpha-D-Galactose 1-phosphate <=> D-Glucose 1-phosphate + UDP-alpha-D-galactose (R00955, EC 2.7.7.12). Catalysed by UDPglucose--hexose-1-phosphate uridylyltransferase: galT (Dmats_39905).

## ADP-LDmanHep biosynthesis, sedoheptulose-7P => ADP-LDmanHep (module M00064, partly present)
Step 1: Sedoheptulose 7-phosphate <=> D-glycero-beta-D-manno-Heptose 7-phosphate (R05645, EC 5.3.1.28). Catalysed by D-sedoheptulose 7-phosphate isomerase: Dmats_24090.
Step 2: D-glycero-beta-D-manno-Heptose 7-phosphate => D-glycero-beta-D-manno-Heptose 1,7-bisphosphate. ATP + D-glycero-beta-D-manno-Heptose 7-phosphate <=> ADP + D-glycero-beta-D-manno-Heptose 1,7-bisphosphate (R05646, EC 2.7.1.167). Catalysed by D-beta-D-heptose 7-phosphate kinase / D-beta-D-heptose 1-phosphate adenosyltransferase: Dmats_24095; D-glycero-beta-D-manno-heptose-7-phosphate kinase: Dmats_42110.
Step 3: D-glycero-beta-D-manno-Heptose 1,7-bisphosphate => D-glycero-beta-D-manno-Heptose 1-phosphate. Reaction R05647. No gene is listed for this step.
Step 4: D-glycero-beta-D-manno-Heptose 1-phosphate => ADP-D-glycero-beta-D-manno-heptose. ATP + D-glycero-beta-D-manno-Heptose 1-phosphate <=> Diphosphate + ADP-D-glycero-beta-D-manno-heptose (R05644, EC 2.7.7.70). Catalysed by D-beta-D-heptose 7-phosphate kinase / D-beta-D-heptose 1-phosphate adenosyltransferase: Dmats_24095.
Step 5: ADP-D-glycero-beta-D-manno-heptose => ADP-L-glycero-beta-D-manno-heptose. Reaction R05176. No gene is listed for this step.

## dTDP-D-forosamine biosynthesis (module M00802, partly present)
Step 1: dTDP-4-oxo-6-deoxy-D-glucose => dTDP-3,4-dioxo-2,6-dideoxy-D-glucose. dTDP-4-oxo-6-deoxy-D-glucose <=> dTDP-3,4-dioxo-2,6-dideoxy-D-glucose + H2O (R05518, EC 4.2.1.159). Catalysed by dTDP-4-dehydro-6-deoxy-alpha-D-glucopyranose 2,3-dehydratase: Dmats_05420, Dmats_26500.
Step 2: dTDP-3,4-dioxo-2,6-dideoxy-D-glucose => dTDP-4-oxo-2,6-dideoxy-D-glucose. dTDP-3,4-dioxo-2,6-dideoxy-D-glucose + NADPH + H+ <=> dTDP-4-oxo-2,6-dideoxy-D-glucose + NADP+ (R05526, EC 1.1.1.384). Catalysed by dTDP-3,4-didehydro-2,6-dideoxy-alpha-D-glucose 3-reductase: Dmats_05390, Dmats_26460.
Step 3: dTDP-4-oxo-2,6-dideoxy-D-glucose => dTDP-4-oxo-2,3,6-trideoxy-D-glucose. dTDP-4-oxo-2,6-dideoxy-D-glucose + Reduced ferredoxin + H+ <=> dTDP-4-oxo-2,3,6-trideoxy-D-glucose + H2O + Oxidized ferredoxin (R08930, EC 4.2.1.164). Catalysed by dTDP-4-dehydro-2,6-dideoxy-D-glucose 3-dehydratase: rfbH (Dmats_05410), rfbH (Dmats_26270).
Step 4: dTDP-4-oxo-2,3,6-trideoxy-D-glucose => dTDP-4-amino-2,3,4,6-tetradeoxy-D-glucose. Reaction R08931. No gene is listed for this step.
Step 5: dTDP-4-amino-2,3,4,6-tetradeoxy-D-glucose => dTDP-D-forosamine. Reaction R08932. No gene is listed for this step.

## Further reactions
D-Glucose 1-phosphate => CDP-glucose. CTP + D-Glucose 1-phosphate <=> Diphosphate + CDP-glucose (R00956, EC 2.7.7.33). Catalysed by glucose-1-phosphate cytidylyltransferase: Dmats_07105.
CDP-3,6-dideoxy-D-glucose <=> CDP-3,6-dideoxy-D-mannose (R04266, EC 5.1.3.10). Catalysed by CDP-paratose 2-epimerase: Dmats_00270.
UDP-N-acetyl-alpha-D-glucosamine => UDP-N-acetyl-2-amino-2-deoxy-D-glucuronate. UDP-N-acetyl-alpha-D-glucosamine + 2 NAD+ + H2O <=> UDP-N-acetyl-2-amino-2-deoxy-D-glucuronate + 2 NADH + 2 H+ (R00421, EC 1.1.1.136). Catalysed by UDP-N-acetyl-D-glucosamine dehydrogenase: Dmats_02145.
Sedoheptulose 7-phosphate <=> D-glycero-alpha-D-manno-Heptose 7-phosphate (R09769, EC 5.3.1.28). Catalysed by D-sedoheptulose 7-phosphate isomerase: Dmats_24090.
dTDP-4-oxo-6-deoxy-D-glucose => dTDP-4-amino-4,6-dideoxy-D-galactose. dTDP-4-amino-4,6-dideoxy-D-galactose + 2-Oxoglutarate <=> dTDP-4-oxo-6-deoxy-D-glucose + L-Glutamate (R04438, EC 2.6.1.59). Catalysed by dTDP-4-amino-4,6-dideoxygalactose transaminase: rffA (Dmats_05400), rffA (Dmats_46740).
UDP-glucose => UDP-glucuronate. UDP-glucose + H2O + 2 NAD+ <=> UDP-glucuronate + 2 NADH + 2 H+ (R00286, EC 1.1.1.22). Catalysed by UDPglucose 6-dehydrogenase: Dmats_43365.
UDP-N-acetyl-alpha-D-glucosamine <=> UDP-N-acetyl-D-mannosamine (R00420, EC 5.1.3.14). Catalysed by UDP-N-acetylglucosamine 2-epimerase (non-hydrolysing): wecB (Dmats_10990).
UDP-glucose <=> UDP-alpha-D-galactose (R00291, EC 5.1.3.2). Catalysed by UDP-glucose 4-epimerase: Dmats_02080, Dmats_03400, galE (Dmats_03475), galE (Dmats_04205), Dmats_17875, Dmats_17945.
D-Glucose 1-phosphate => ADP-glucose. ATP + D-Glucose 1-phosphate <=> Diphosphate + ADP-glucose (R00948, EC 2.7.7.27). Catalysed by glucose-1-phosphate adenylyltransferase: glgC (Dmats_31350).
dTDP-6-deoxy-beta-L-talose <=> dTDP-L-rhamnose (R10279, EC 5.1.3.25). Catalysed by dTDP-L-rhamnose 4-epimerase: Dmats_26075.
alpha-D-Glucose 6-phosphate <=> D-Fructose 6-phosphate (R13199, EC 5.3.1.9). Catalysed by glucose-6-phosphate isomerase: Dmats_09685, pgi (Dmats_29485).

## Modules complete in this genome
UDP-Glc biosynthesis, Glc => UDP-Glc (M00549)
UDP-Gal biosynthesis, Gal => UDP-Gal (M00554)
dTDP-L-Rha biosynthesis, Glc-1P => dTDP-L-Rha (M00793)
UDP-GlcNAc biosynthesis, prokaryotes, Fru-6P => UDP-GlcNAc (M00909)
UDP-MurNAc biosynthesis, Fru-6P => UDP-MurNAc (M00995)
GDP-Man biosynthesis, Fru-6P => GDP-Man (M01000)
